Transport, extracellular in Homo sapiens (part 14 of 16)
Subsystem of ecModel_batch (SysBioChalmers/EnzymeConstrained_humanModels), a genome-scale metabolic model of Homo sapiens. It holds 3225 reactions and 348 genes.
The model file names no subsystems; reactions are grouped by the subsystem or pathway that their identifiers have in BiGG, VMH, KEGG or MetaCyc, so a group may be only a fragment of its pathway.

- H+ [cytosol] + Arginyl-Arginine [cytosol] → H+ [extracellular] + Arginyl-Arginine [extracellular]. Transport of ArgArg, Extracellular (reversible), encoded by SLC15A1 or SLC15A2.
- H+ [extracellular] + Arginyl-Arginyl-Lysine [extracellular] → H+ [cytosol] + Arginyl-Arginyl-Lysine [cytosol]. Transport of ArgArgLys, Extracellular, encoded by SLC15A1 or SLC15A2.
- H+ [cytosol] + Arginyl-Arginyl-Lysine [cytosol] → H+ [extracellular] + Arginyl-Arginyl-Lysine [extracellular]. Transport of ArgArgLys, Extracellular (reversible), encoded by SLC15A1 or SLC15A2.
- H+ [extracellular] + Arginyl-Arginyl-Metheonine [extracellular] → H+ [cytosol] + Arginyl-Arginyl-Metheonine [cytosol]. Transport of ArgArgMet, Extracellular, encoded by SLC15A1 or SLC15A2.
- H+ [cytosol] + Arginyl-Arginyl-Metheonine [cytosol] → H+ [extracellular] + Arginyl-Arginyl-Metheonine [extracellular]. Transport of ArgArgMet, Extracellular (reversible), encoded by SLC15A1 or SLC15A2.
- H+ [extracellular] + Arginyl-Cystinyl-Glycine [extracellular] → H+ [cytosol] + Arginyl-Cystinyl-Glycine [cytosol]. Transport of ArgCysGly, Extracellular, encoded by SLC15A1 or SLC15A2.
- H+ [cytosol] + Arginyl-Cystinyl-Glycine [cytosol] → H+ [extracellular] + Arginyl-Cystinyl-Glycine [extracellular]. Transport of ArgCysGly, Extracellular (reversible), encoded by SLC15A1 or SLC15A2.
- H+ [extracellular] + Arginyl-Cystinyl-Serine [extracellular] → H+ [cytosol] + Arginyl-Cystinyl-Serine [cytosol]. Transport of ArgCysSer, Extracellular, encoded by SLC15A1 or SLC15A2.
- H+ [cytosol] + Arginyl-Cystinyl-Serine [cytosol] → H+ [extracellular] + Arginyl-Cystinyl-Serine [extracellular]. Transport of ArgCysSer, Extracellular (reversible), encoded by SLC15A1 or SLC15A2.
- H+ [extracellular] + Arginyl-Glutamyl-Glutamate [extracellular] → H+ [cytosol] + Arginyl-Glutamyl-Glutamate [cytosol]. Transport of ArgGluGlu, Extracellular, encoded by SLC15A1 or SLC15A2.
- H+ [cytosol] + Arginyl-Glutamyl-Glutamate [cytosol] → H+ [extracellular] + Arginyl-Glutamyl-Glutamate [extracellular]. Transport of ArgGluGlu, Extracellular (reversible), encoded by SLC15A1 or SLC15A2.
- H+ [extracellular] + Arginyl-Glutamyl-Proline [extracellular] → H+ [cytosol] + Arginyl-Glutamyl-Proline [cytosol]. Transport of ArgGluPro, Extracellular, encoded by SLC15A1 or SLC15A2.
- H+ [cytosol] + Arginyl-Glutamyl-Proline [cytosol] → H+ [extracellular] + Arginyl-Glutamyl-Proline [extracellular]. Transport of ArgGluPro, Extracellular (reversible), encoded by SLC15A1 or SLC15A2.
- H+ [extracellular] + Arginyl-Glycyl-Glycine [extracellular] → H+ [cytosol] + Arginyl-Glycyl-Glycine [cytosol]. Transport of ArgGlyGly, Extracellular, encoded by SLC15A1 or SLC15A2.
- H+ [cytosol] + Arginyl-Glycyl-Glycine [cytosol] → H+ [extracellular] + Arginyl-Glycyl-Glycine [extracellular]. Transport of ArgGlyGly, Extracellular (reversible), encoded by SLC15A1 or SLC15A2.
- H+ [extracellular] + Arginyl-Histidyl-Threonine [extracellular] → H+ [cytosol] + Arginyl-Histidyl-Threonine [cytosol]. Transport of ArgHisThr, Extracellular, encoded by SLC15A1 or SLC15A2.
- H+ [cytosol] + Arginyl-Histidyl-Threonine [cytosol] → H+ [extracellular] + Arginyl-Histidyl-Threonine [extracellular]. Transport of ArgHisThr, Extracellular (reversible), encoded by SLC15A1 or SLC15A2.
- H+ [extracellular] + Arginyl-Leucyl-Phenylalanine [extracellular] → H+ [cytosol] + Arginyl-Leucyl-Phenylalanine [cytosol]. Transport of ArgLeuPhe, Extracellular, encoded by SLC15A1 or SLC15A2.
- H+ [cytosol] + Arginyl-Leucyl-Phenylalanine [cytosol] → H+ [extracellular] + Arginyl-Leucyl-Phenylalanine [extracellular]. Transport of ArgLeuPhe, Extracellular (reversible), encoded by SLC15A1 or SLC15A2.
- H+ [extracellular] + Arginyl-Lysyl-Aspartate [extracellular] → H+ [cytosol] + Arginyl-Lysyl-Aspartate [cytosol]. Transport of ArgLysAsp, Extracellular, encoded by SLC15A1 or SLC15A2.
- H+ [cytosol] + Arginyl-Lysyl-Aspartate [cytosol] → H+ [extracellular] + Arginyl-Lysyl-Aspartate [extracellular]. Transport of ArgLysAsp, Extracellular (reversible), encoded by SLC15A1 or SLC15A2.
- H+ [extracellular] + Arginyl-Phenylalanine-Arginine [extracellular] → H+ [cytosol] + Arginyl-Phenylalanine-Arginine [cytosol]. Transport of ArgPheArg, Extracellular, encoded by SLC15A1 or SLC15A2.
- H+ [cytosol] + Arginyl-Phenylalanine-Arginine [cytosol] → H+ [extracellular] + Arginyl-Phenylalanine-Arginine [extracellular]. Transport of ArgPheArg, Extracellular (reversible), encoded by SLC15A1 or SLC15A2.
- H+ [extracellular] + Arginyl-Prolyl-Methionine [extracellular] → H+ [cytosol] + Arginyl-Prolyl-Methionine [cytosol]. Transport of ArgProMet, Extracellular, encoded by SLC15A1 or SLC15A2.
- H+ [cytosol] + Arginyl-Prolyl-Methionine [cytosol] → H+ [extracellular] + Arginyl-Prolyl-Methionine [extracellular]. Transport of ArgProMet, Extracellular (reversible), encoded by SLC15A1 or SLC15A2.
- H+ [extracellular] + Arginyl-Prolyl-Threonine [extracellular] → H+ [cytosol] + Arginyl-Prolyl-Threonine [cytosol]. Transport of ArgProThr, Extracellular, encoded by SLC15A1 or SLC15A2.
- H+ [cytosol] + Arginyl-Prolyl-Threonine [cytosol] → H+ [extracellular] + Arginyl-Prolyl-Threonine [extracellular]. Transport of ArgProThr, Extracellular (reversible), encoded by SLC15A1 or SLC15A2.
- H+ [extracellular] + Arginyl-Seryl-Serine [extracellular] → H+ [cytosol] + Arginyl-Seryl-Serine [cytosol]. Transport of ArgSerSer, Extracellular, encoded by SLC15A1 or SLC15A2.
- H+ [cytosol] + Arginyl-Seryl-Serine [cytosol] → H+ [extracellular] + Arginyl-Seryl-Serine [extracellular]. Transport of ArgSerSer, Extracellular (reversible), encoded by SLC15A1 or SLC15A2.
- H+ [extracellular] + Argtyrval [extracellular] → H+ [cytosol] + Argtyrval [cytosol]. Transport of ArgtyrVal, Extracellular, encoded by SLC15A1 or SLC15A2.
- H+ [cytosol] + Argtyrval [cytosol] → H+ [extracellular] + Argtyrval [extracellular]. Transport of ArgtyrVal, Extracellular (reversible), encoded by SLC15A1 or SLC15A2.
- H+ [extracellular] + Arginyl-Valyl-Cysteine [extracellular] → H+ [cytosol] + Arginyl-Valyl-Cysteine [cytosol]. Transport of ArgValCys, Extracellular, encoded by SLC15A1 or SLC15A2.
- H+ [cytosol] + Arginyl-Valyl-Cysteine [cytosol] → H+ [extracellular] + Arginyl-Valyl-Cysteine [extracellular]. Transport of ArgValCys, Extracellular (reversible), encoded by SLC15A1 or SLC15A2.
- H+ [extracellular] + Arginyl-Valyl-Tryptophan [extracellular] → H+ [cytosol] + Arginyl-Valyl-Tryptophan [cytosol]. Transport of ArgValTrp, Extracellular, encoded by SLC15A1 or SLC15A2.
- H+ [cytosol] + Arginyl-Valyl-Tryptophan [cytosol] → H+ [extracellular] + Arginyl-Valyl-Tryptophan [extracellular]. Transport of ArgValTrp, Extracellular (reversible), encoded by SLC15A1 or SLC15A2.
- H+ [extracellular] + Asparaginyl-Asparaginyl-Arginine [extracellular] → H+ [cytosol] + Asparaginyl-Asparaginyl-Arginine [cytosol]. Transport of AsnAsnArg, Extracellular, encoded by SLC15A1 or SLC15A2.
- H+ [cytosol] + Asparaginyl-Asparaginyl-Arginine [cytosol] → H+ [extracellular] + Asparaginyl-Asparaginyl-Arginine [extracellular]. Transport of AsnAsnArg, Extracellular (reversible), encoded by SLC15A1 or SLC15A2.
- H+ [extracellular] + Asparaginyl-Cysteinyl-Cysteine [extracellular] → H+ [cytosol] + Asparaginyl-Cysteinyl-Cysteine [cytosol]. Transport of AsnCysCys, Extracellular, encoded by SLC15A1 or SLC15A2.
- H+ [cytosol] + Asparaginyl-Cysteinyl-Cysteine [cytosol] → H+ [extracellular] + Asparaginyl-Cysteinyl-Cysteine [extracellular]. Transport of AsnCysCys, Extracellular (reversible), encoded by SLC15A1 or SLC15A2.
- H+ [extracellular] + Asparaginyl-Methionyl-Proline [extracellular] → H+ [cytosol] + Asparaginyl-Methionyl-Proline [cytosol]. Transport of AsnMetPro, Extracellular, encoded by SLC15A1 or SLC15A2.
- H+ [cytosol] + Asparaginyl-Methionyl-Proline [cytosol] → H+ [extracellular] + Asparaginyl-Methionyl-Proline [extracellular]. Transport of AsnMetPro, Extracellular (reversible), encoded by SLC15A1 or SLC15A2.
- H+ [extracellular] + Asparaginyl-Phenylalanyl-Aspartate [extracellular] → H+ [cytosol] + Asparaginyl-Phenylalanyl-Aspartate [cytosol]. Transport of AsnPheAsp, Extracellular, encoded by SLC15A1 or SLC15A2.
- H+ [cytosol] + Asparaginyl-Phenylalanyl-Aspartate [cytosol] → H+ [extracellular] + Asparaginyl-Phenylalanyl-Aspartate [extracellular]. Transport of AsnPheAsp, Extracellular (reversible), encoded by SLC15A1 or SLC15A2.
- H+ [extracellular] + Asparaginyl-Phenylalanyl-Cysteine [extracellular] → H+ [cytosol] + Asparaginyl-Phenylalanyl-Cysteine [cytosol]. Transport of AsnPheCys, Extracellular, encoded by SLC15A1 or SLC15A2.
- H+ [cytosol] + Asparaginyl-Phenylalanyl-Cysteine [cytosol] → H+ [extracellular] + Asparaginyl-Phenylalanyl-Cysteine [extracellular]. Transport of AsnPheCys, Extracellular (reversible), encoded by SLC15A1 or SLC15A2.
- H+ [extracellular] + Asparaginyl-Tyrosyl-Glycine [extracellular] → H+ [cytosol] + Asparaginyl-Tyrosyl-Glycine [cytosol]. Transport of AsntyrGly, Extracellular, encoded by SLC15A1 or SLC15A2.
- H+ [cytosol] + Asparaginyl-Tyrosyl-Glycine [cytosol] → H+ [extracellular] + Asparaginyl-Tyrosyl-Glycine [extracellular]. Transport of AsntyrGly, Extracellular (reversible), encoded by SLC15A1 or SLC15A2.
- H+ [extracellular] + Asparaginyl-Tyrosyl-Phenylalanine [extracellular] → H+ [cytosol] + Asparaginyl-Tyrosyl-Phenylalanine [cytosol]. Transport of AsntyrPhe, Extracellular, encoded by SLC15A1 or SLC15A2.
- H+ [cytosol] + Asparaginyl-Tyrosyl-Phenylalanine [cytosol] → H+ [extracellular] + Asparaginyl-Tyrosyl-Phenylalanine [extracellular]. Transport of AsntyrPhe, Extracellular (reversible), encoded by SLC15A1 or SLC15A2.
- H+ [extracellular] + Asparaginyl-Tyrosyl-Threonine [extracellular] → H+ [cytosol] + Asparaginyl-Tyrosyl-Threonine [cytosol]. Transport of AsntyrThr, Extracellular, encoded by SLC15A1 or SLC15A2.
- H+ [cytosol] + Asparaginyl-Tyrosyl-Threonine [cytosol] → H+ [extracellular] + Asparaginyl-Tyrosyl-Threonine [extracellular]. Transport of AsntyrThr, Extracellular (reversible), encoded by SLC15A1 or SLC15A2.
- H+ [extracellular] + Asparaginyl-Alanyl-Arginine [extracellular] → H+ [cytosol] + Asparaginyl-Alanyl-Arginine [cytosol]. Transport of AspAlaArg, Extracellular, encoded by SLC15A1 or SLC15A2.
- H+ [cytosol] + Asparaginyl-Alanyl-Arginine [cytosol] → H+ [extracellular] + Asparaginyl-Alanyl-Arginine [extracellular]. Transport of AspAlaArg, Extracellular (reversible), encoded by SLC15A1 or SLC15A2.
- H+ [extracellular] + Aspartyl-Asparaginyl-Glutamate [extracellular] → H+ [cytosol] + Aspartyl-Asparaginyl-Glutamate [cytosol]. Transport of AspAsnGlu, Extracellular, encoded by SLC15A1 or SLC15A2.
- H+ [cytosol] + Aspartyl-Asparaginyl-Glutamate [cytosol] → H+ [extracellular] + Aspartyl-Asparaginyl-Glutamate [extracellular]. Transport of AspAsnGlu, Extracellular (reversible), encoded by SLC15A1 or SLC15A2.
- H+ [extracellular] + Aspartyl-Glutamate [extracellular] → H+ [cytosol] + Aspartyl-Glutamate [cytosol]. Transport of AspGlu, Extracellular, encoded by SLC15A1 or SLC15A2.
- H+ [cytosol] + Aspartyl-Glutamate [cytosol] → H+ [extracellular] + Aspartyl-Glutamate [extracellular]. Transport of AspGlu, Extracellular (reversible), encoded by SLC15A1 or SLC15A2.
- H+ [extracellular] + Aspartyl-Glutamyl-Proline [extracellular] → H+ [cytosol] + Aspartyl-Glutamyl-Proline [cytosol]. Transport of AspGluPro, Extracellular, encoded by SLC15A1 or SLC15A2.
- H+ [cytosol] + Aspartyl-Glutamyl-Proline [cytosol] → H+ [extracellular] + Aspartyl-Glutamyl-Proline [extracellular]. Transport of AspGluPro, Extracellular (reversible), encoded by SLC15A1 or SLC15A2.
- H+ [extracellular] + Aspartyl-Glutamyl-Tryptophan [extracellular] → H+ [cytosol] + Aspartyl-Glutamyl-Tryptophan [cytosol]. Transport of AspGluTrp, Extracellular, encoded by SLC15A1 or SLC15A2.
- H+ [cytosol] + Aspartyl-Glutamyl-Tryptophan [cytosol] → H+ [extracellular] + Aspartyl-Glutamyl-Tryptophan [extracellular]. Transport of AspGluTrp, Extracellular (reversible), encoded by SLC15A1 or SLC15A2.
- H+ [extracellular] + Aspartyl-Histidyl-Cysteine [extracellular] → H+ [cytosol] + Aspartyl-Histidyl-Cysteine [cytosol]. Transport of AspHisCys, Extracellular, encoded by SLC15A1 or SLC15A2.
- H+ [cytosol] + Aspartyl-Histidyl-Cysteine [cytosol] → H+ [extracellular] + Aspartyl-Histidyl-Cysteine [extracellular]. Transport of AspHisCys, Extracellular (reversible), encoded by SLC15A1 or SLC15A2.
- H+ [extracellular] + Aspartyl-Histidyl-Proline [extracellular] → H+ [cytosol] + Aspartyl-Histidyl-Proline [cytosol]. Transport of AspHisPro, Extracellular, encoded by SLC15A1 or SLC15A2.
- H+ [cytosol] + Aspartyl-Histidyl-Proline [cytosol] → H+ [extracellular] + Aspartyl-Histidyl-Proline [extracellular]. Transport of AspHisPro, Extracellular (reversible), encoded by SLC15A1 or SLC15A2.
- H+ [extracellular] + Aspartyl-Lysyl-Glutamate [extracellular] → H+ [cytosol] + Aspartyl-Lysyl-Glutamate [cytosol]. Transport of AspLysGlu, Extracellular, encoded by SLC15A1 or SLC15A2.
- H+ [cytosol] + Aspartyl-Lysyl-Glutamate [cytosol] → H+ [extracellular] + Aspartyl-Lysyl-Glutamate [extracellular]. Transport of AspLysGlu, Extracellular (reversible), encoded by SLC15A1 or SLC15A2.
- H+ [extracellular] + Aspartyl-Lysyl-Histidine [extracellular] → H+ [cytosol] + Aspartyl-Lysyl-Histidine [cytosol]. Transport of AspLysHis, Extracellular, encoded by SLC15A1 or SLC15A2.
- H+ [cytosol] + Aspartyl-Lysyl-Histidine [cytosol] → H+ [extracellular] + Aspartyl-Lysyl-Histidine [extracellular]. Transport of AspLysHis, Extracellular (reversible), encoded by SLC15A1 or SLC15A2.
- H+ [extracellular] + Aspartyl-Methionyl-Aspartate [extracellular] → H+ [cytosol] + Aspartyl-Methionyl-Aspartate [cytosol]. Transport of AspMetAsp, Extracellular, encoded by SLC15A1 or SLC15A2.
- H+ [cytosol] + Aspartyl-Methionyl-Aspartate [cytosol] → H+ [extracellular] + Aspartyl-Methionyl-Aspartate [extracellular]. Transport of AspMetAsp, Extracellular (reversible), encoded by SLC15A1 or SLC15A2.
- H+ [extracellular] + Aspartyl-Prolyl-Lysine [extracellular] → H+ [cytosol] + Aspartyl-Prolyl-Lysine [cytosol]. Transport of AspProLys, Extracellular, encoded by SLC15A1 or SLC15A2.
- H+ [cytosol] + Aspartyl-Prolyl-Lysine [cytosol] → H+ [extracellular] + Aspartyl-Prolyl-Lysine [extracellular]. Transport of AspProLys, Extracellular (reversible), encoded by SLC15A1 or SLC15A2.
- H+ [extracellular] + Aspartyl-Valyl-Asparagine [extracellular] → H+ [cytosol] + Aspartyl-Valyl-Asparagine [cytosol]. Transport of AspValAsn, Extracellular, encoded by SLC15A1 or SLC15A2.
- H+ [cytosol] + Aspartyl-Valyl-Asparagine [cytosol] → H+ [extracellular] + Aspartyl-Valyl-Asparagine [extracellular]. Transport of AspValAsn, Extracellular (reversible), encoded by SLC15A1 or SLC15A2.
- H+ [extracellular] + Cystyl-Asparaginyl-Methionine [extracellular] → H+ [cytosol] + Cystyl-Asparaginyl-Methionine [cytosol]. Transport of CysAsnMet, Extracellular, encoded by SLC15A1 or SLC15A2.
- H+ [cytosol] + Cystyl-Asparaginyl-Methionine [cytosol] → H+ [extracellular] + Cystyl-Asparaginyl-Methionine [extracellular]. Transport of CysAsnMet, Extracellular (reversible), encoded by SLC15A1 or SLC15A2.
- H+ [extracellular] + Cystyl-Aspartyl-Phenylalanine [extracellular] → H+ [cytosol] + Cystyl-Aspartyl-Phenylalanine [cytosol]. Transport of CysAspPhe, Extracellular, encoded by SLC15A1 or SLC15A2.
- H+ [cytosol] + Cystyl-Aspartyl-Phenylalanine [cytosol] → H+ [extracellular] + Cystyl-Aspartyl-Phenylalanine [extracellular]. Transport of CysAspPhe, Extracellular (reversible), encoded by SLC15A1 or SLC15A2.
- H+ [extracellular] + Cystyl-Cysteine [extracellular] → H+ [cytosol] + Cystyl-Cysteine [cytosol]. Transport of CysCys, Extracellular, encoded by SLC15A1 or SLC15A2.
- H+ [cytosol] + Cystyl-Cysteine [cytosol] → H+ [extracellular] + Cystyl-Cysteine [extracellular]. Transport of CysCys, Extracellular (reversible), encoded by SLC15A1 or SLC15A2.
- H+ [extracellular] + Cystyl-Glutaminyl-Methionine [extracellular] → H+ [cytosol] + Cystyl-Glutaminyl-Methionine [cytosol]. Transport of CysGlnMet, Extracellular, encoded by SLC15A1 or SLC15A2.
- H+ [cytosol] + Cystyl-Glutaminyl-Methionine [cytosol] → H+ [extracellular] + Cystyl-Glutaminyl-Methionine [extracellular]. Transport of CysGlnMet, Extracellular (reversible), encoded by SLC15A1 or SLC15A2.
- H+ [extracellular] + Cystyl-Glutamyl-Histidine [extracellular] → H+ [cytosol] + Cystyl-Glutamyl-Histidine [cytosol]. Transport of CysGluHis, Extracellular, encoded by SLC15A1 or SLC15A2.
- H+ [cytosol] + Cystyl-Glutamyl-Histidine [cytosol] → H+ [extracellular] + Cystyl-Glutamyl-Histidine [extracellular]. Transport of CysGluHis, Extracellular (reversible), encoded by SLC15A1 or SLC15A2.
- H+ [extracellular] + Cystyl-Glutamyl-Tryptophan [extracellular] → H+ [cytosol] + Cystyl-Glutamyl-Tryptophan [cytosol]. Transport of CysGluTrp, Extracellular, encoded by SLC15A1 or SLC15A2.
- H+ [cytosol] + Cystyl-Glutamyl-Tryptophan [cytosol] → H+ [extracellular] + Cystyl-Glutamyl-Tryptophan [extracellular]. Transport of CysGluTrp, Extracellular (reversible), encoded by SLC15A1 or SLC15A2.
- H+ [extracellular] + Cystyl-Leucyl-Threonine [extracellular] → H+ [cytosol] + Cystyl-Leucyl-Threonine [cytosol]. Transport of CysLeuThr, Extracellular, encoded by SLC15A1 or SLC15A2.
- H+ [cytosol] + Cystyl-Leucyl-Threonine [cytosol] → H+ [extracellular] + Cystyl-Leucyl-Threonine [extracellular]. Transport of CysLeuThr, Extracellular (reversible), encoded by SLC15A1 or SLC15A2.
- H+ [extracellular] + Cystyl-Seryl-Methionine [extracellular] → H+ [cytosol] + Cystyl-Seryl-Methionine [cytosol]. Transport of CysSerMet, Extracellular, encoded by SLC15A1 or SLC15A2.
- H+ [cytosol] + Cystyl-Seryl-Methionine [cytosol] → H+ [extracellular] + Cystyl-Seryl-Methionine [extracellular]. Transport of CysSerMet, Extracellular (reversible), encoded by SLC15A1 or SLC15A2.
- H+ [extracellular] + Cystyl-Tyrosyl-Asparagine [extracellular] → H+ [cytosol] + Cystyl-Tyrosyl-Asparagine [cytosol]. Transport of CystyrAsn, Extracellular, encoded by SLC15A1 or SLC15A2.
- H+ [cytosol] + Cystyl-Tyrosyl-Asparagine [cytosol] → H+ [extracellular] + Cystyl-Tyrosyl-Asparagine [extracellular]. Transport of CystyrAsn, Extracellular (reversible), encoded by SLC15A1 or SLC15A2.
- H+ [extracellular] + Glutaminyl-Asparaginyl-Glutamine [extracellular] → H+ [cytosol] + Glutaminyl-Asparaginyl-Glutamine [cytosol]. Transport of GlnAsnGln, Extracellular, encoded by SLC15A1 or SLC15A2.
- H+ [cytosol] + Glutaminyl-Asparaginyl-Glutamine [cytosol] → H+ [extracellular] + Glutaminyl-Asparaginyl-Glutamine [extracellular]. Transport of GlnAsnGln, Extracellular (reversible), encoded by SLC15A1 or SLC15A2.
- H+ [extracellular] + Glutaminyl-Histidyl-Histidine [extracellular] → H+ [cytosol] + Glutaminyl-Histidyl-Histidine [cytosol]. Transport of GlnHisHis, Extracellular, encoded by SLC15A1 or SLC15A2.
- H+ [cytosol] + Glutaminyl-Histidyl-Histidine [cytosol] → H+ [extracellular] + Glutaminyl-Histidyl-Histidine [extracellular]. Transport of GlnHisHis, Extracellular (reversible), encoded by SLC15A1 or SLC15A2.
- H+ [extracellular] + Glutaminyl-Histidyl-Lysine [extracellular] → H+ [cytosol] + Glutaminyl-Histidyl-Lysine [cytosol]. Transport of GlnHisLys, Extracellular, encoded by SLC15A1 or SLC15A2.
- H+ [cytosol] + Glutaminyl-Histidyl-Lysine [cytosol] → H+ [extracellular] + Glutaminyl-Histidyl-Lysine [extracellular]. Transport of GlnHisLys, Extracellular (reversible), encoded by SLC15A1 or SLC15A2.
- H+ [extracellular] + Glutaminyl-Lysyl-Lysine [extracellular] → H+ [cytosol] + Glutaminyl-Lysyl-Lysine [cytosol]. Transport of GlnLysLys, Extracellular, encoded by SLC15A1 or SLC15A2.
- H+ [cytosol] + Glutaminyl-Lysyl-Lysine [cytosol] → H+ [extracellular] + Glutaminyl-Lysyl-Lysine [extracellular]. Transport of GlnLysLys, Extracellular (reversible), encoded by SLC15A1 or SLC15A2.
- H+ [extracellular] + Glutaminyl-Lysyl-Tryptophan [extracellular] → H+ [cytosol] + Glutaminyl-Lysyl-Tryptophan [cytosol]. Transport of GlnLysTrp, Extracellular, encoded by SLC15A1 or SLC15A2.
- H+ [cytosol] + Glutaminyl-Lysyl-Tryptophan [cytosol] → H+ [extracellular] + Glutaminyl-Lysyl-Tryptophan [extracellular]. Transport of GlnLysTrp, Extracellular (reversible), encoded by SLC15A1 or SLC15A2.
- H+ [extracellular] + Glutaminyl-Prolyl-Glutamate [extracellular] → H+ [cytosol] + Glutaminyl-Prolyl-Glutamate [cytosol]. Transport of GlnProGlu, Extracellular, encoded by SLC15A1 or SLC15A2.
- H+ [cytosol] + Glutaminyl-Prolyl-Glutamate [cytosol] → H+ [extracellular] + Glutaminyl-Prolyl-Glutamate [extracellular]. Transport of GlnProGlu, Extracellular (reversible), encoded by SLC15A1 or SLC15A2.
- H+ [extracellular] + Glutaminyl-Tryptophanyl-Glutamate [extracellular] → H+ [cytosol] + Glutaminyl-Tryptophanyl-Glutamate [cytosol]. Transport of GlnTrpGlu, Extracellular, encoded by SLC15A1 or SLC15A2.
- H+ [cytosol] + Glutaminyl-Tryptophanyl-Glutamate [cytosol] → H+ [extracellular] + Glutaminyl-Tryptophanyl-Glutamate [extracellular]. Transport of GlnTrpGlu, Extracellular (reversible), encoded by SLC15A1 or SLC15A2.
- H+ [extracellular] + Glutaminyl-Tyrosyl-Leucine [extracellular] → H+ [cytosol] + Glutaminyl-Tyrosyl-Leucine [cytosol]. Transport of GlntyrLeu, Extracellular, encoded by SLC15A1 or SLC15A2.
- H+ [cytosol] + Glutaminyl-Tyrosyl-Leucine [cytosol] → H+ [extracellular] + Glutaminyl-Tyrosyl-Leucine [extracellular]. Transport of GlntyrLeu, Extracellular (reversible), encoded by SLC15A1 or SLC15A2.
- H+ [extracellular] + Glutaminyl-Arginyl-Leucine [extracellular] → H+ [cytosol] + Glutaminyl-Arginyl-Leucine [cytosol]. Transport of GluArgLeu, Extracellular, encoded by SLC15A1 or SLC15A2.
- H+ [cytosol] + Glutaminyl-Arginyl-Leucine [cytosol] → H+ [extracellular] + Glutaminyl-Arginyl-Leucine [extracellular]. Transport of GluArgLeu, Extracellular (reversible), encoded by SLC15A1 or SLC15A2.
- H+ [extracellular] + Glutaminyl-Asparaginyl-Leucine [extracellular] → H+ [cytosol] + Glutaminyl-Asparaginyl-Leucine [cytosol]. Transport of GluAsnLeu, Extracellular, encoded by SLC15A1 or SLC15A2.
- H+ [cytosol] + Glutaminyl-Asparaginyl-Leucine [cytosol] → H+ [extracellular] + Glutaminyl-Asparaginyl-Leucine [extracellular]. Transport of GluAsnLeu, Extracellular (reversible), encoded by SLC15A1 or SLC15A2.
- H+ [extracellular] + Glutamyl-Glutamate [extracellular] → H+ [cytosol] + Glutamyl-Glutamate [cytosol]. Transport of GluGlu, Extracellular, encoded by SLC15A1 or SLC15A2.
- H+ [cytosol] + Glutamyl-Glutamate [cytosol] → H+ [extracellular] + Glutamyl-Glutamate [extracellular]. Transport of GluGlu, Extracellular (reversible), encoded by SLC15A1 or SLC15A2.
- H+ [extracellular] + Glutamyl-Isoleucyl-Lysine [extracellular] → H+ [cytosol] + Glutamyl-Isoleucyl-Lysine [cytosol]. Transport of GluIleLys, Extracellular, encoded by SLC15A1 or SLC15A2.
- H+ [cytosol] + Glutamyl-Isoleucyl-Lysine [cytosol] → H+ [extracellular] + Glutamyl-Isoleucyl-Lysine [extracellular]. Transport of GluIleLys, Extracellular (reversible), encoded by SLC15A1 or SLC15A2.
- H+ [extracellular] + Glutamyl-Leucine [extracellular] → H+ [cytosol] + Glutamyl-Leucine [cytosol]. Transport of GluLeu, Extracellular, encoded by SLC15A1 or SLC15A2.
- H+ [cytosol] + Glutamyl-Leucine [cytosol] → H+ [extracellular] + Glutamyl-Leucine [extracellular]. Transport of GluLeu, Extracellular (reversible), encoded by SLC15A1 or SLC15A2.
- H+ [extracellular] + Glutamyl-Methionine [extracellular] → H+ [cytosol] + Glutamyl-Methionine [cytosol]. Transport of GluMet, Extracellular, encoded by SLC15A1 or SLC15A2.
- H+ [cytosol] + Glutamyl-Methionine [cytosol] → H+ [extracellular] + Glutamyl-Methionine [extracellular]. Transport of GluMet, Extracellular (reversible), encoded by SLC15A1 or SLC15A2.
- H+ [extracellular] + Glutamyl-Methioninyl-Histidine [extracellular] → H+ [cytosol] + Glutamyl-Methioninyl-Histidine [cytosol]. Transport of GluMetHis, Extracellular, encoded by SLC15A1 or SLC15A2.
- H+ [cytosol] + Glutamyl-Methioninyl-Histidine [cytosol] → H+ [extracellular] + Glutamyl-Methioninyl-Histidine [extracellular]. Transport of GluMetHis, Extracellular (reversible), encoded by SLC15A1 or SLC15A2.
- H+ [extracellular] + Glutamyl-Threonine [extracellular] → H+ [cytosol] + Glutamyl-Threonine [cytosol]. Transport of GluThr, Extracellular, encoded by SLC15A1 or SLC15A2.
- H+ [cytosol] + Glutamyl-Threonine [cytosol] → H+ [extracellular] + Glutamyl-Threonine [extracellular]. Transport of GluThr, Extracellular (reversible), encoded by SLC15A1 or SLC15A2.
- H+ [extracellular] + Glutamyl-Threonyl-Lysine [extracellular] → H+ [cytosol] + Glutamyl-Threonyl-Lysine [cytosol]. Transport of GluThrLys, Extracellular, encoded by SLC15A1 or SLC15A2.
- H+ [cytosol] + Glutamyl-Threonyl-Lysine [cytosol] → H+ [extracellular] + Glutamyl-Threonyl-Lysine [extracellular]. Transport of GluThrLys, Extracellular (reversible), encoded by SLC15A1 or SLC15A2.
- H+ [extracellular] + Glutamyl-Tryptophanyl-Alanine [extracellular] → H+ [cytosol] + Glutamyl-Tryptophanyl-Alanine [cytosol]. Transport of GluTrpAla, Extracellular, encoded by SLC15A1 or SLC15A2.
- H+ [cytosol] + Glutamyl-Tryptophanyl-Alanine [cytosol] → H+ [extracellular] + Glutamyl-Tryptophanyl-Alanine [extracellular]. Transport of GluTrpAla, Extracellular (reversible), encoded by SLC15A1 or SLC15A2.
- H+ [extracellular] + Glycyl-Histidyl-Asparagine [extracellular] → H+ [cytosol] + Glycyl-Histidyl-Asparagine [cytosol]. Transport of GlyHisAsn, Extracellular, encoded by SLC15A1 or SLC15A2.
- H+ [cytosol] + Glycyl-Histidyl-Asparagine [cytosol] → H+ [extracellular] + Glycyl-Histidyl-Asparagine [extracellular]. Transport of GlyHisAsn, Extracellular (reversible), encoded by SLC15A1 or SLC15A2.
- H+ [extracellular] + Glycyl-Histidyl-Lysine [extracellular] → H+ [cytosol] + Glycyl-Histidyl-Lysine [cytosol]. Transport of GlyHisLys, Extracellular, encoded by SLC15A1 or SLC15A2.
- H+ [cytosol] + Glycyl-Histidyl-Lysine [cytosol] → H+ [extracellular] + Glycyl-Histidyl-Lysine [extracellular]. Transport of GlyHisLys, Extracellular (reversible), encoded by SLC15A1 or SLC15A2.
- H+ [extracellular] + Glycyl-Lysyl-Cysteine [extracellular] → H+ [cytosol] + Glycyl-Lysyl-Cysteine [cytosol]. Transport of GlyLysCys, Extracellular, encoded by SLC15A1 or SLC15A2.
- H+ [cytosol] + Glycyl-Lysyl-Cysteine [cytosol] → H+ [extracellular] + Glycyl-Lysyl-Cysteine [extracellular]. Transport of GlyLysCys, Extracellular (reversible), encoded by SLC15A1 or SLC15A2.
- H+ [extracellular] + Glycyl-Lysyl-Phenylalanine [extracellular] → H+ [cytosol] + Glycyl-Lysyl-Phenylalanine [cytosol]. Transport of GlyLysPhe, Extracellular, encoded by SLC15A1 or SLC15A2.
- H+ [cytosol] + Glycyl-Lysyl-Phenylalanine [cytosol] → H+ [extracellular] + Glycyl-Lysyl-Phenylalanine [extracellular]. Transport of GlyLysPhe, Extracellular (reversible), encoded by SLC15A1 or SLC15A2.
- H+ [extracellular] + Glycyl-Tyrosyl-Lysine [extracellular] → H+ [cytosol] + Glycyl-Tyrosyl-Lysine [cytosol]. Transport of GlytyrLys, Extracellular, encoded by SLC15A1 or SLC15A2.
- H+ [cytosol] + Glycyl-Tyrosyl-Lysine [cytosol] → H+ [extracellular] + Glycyl-Tyrosyl-Lysine [extracellular]. Transport of GlytyrLys, Extracellular (reversible), encoded by SLC15A1 or SLC15A2.
- H+ [extracellular] + Glycyl-Valyl-Histidine [extracellular] → H+ [cytosol] + Glycyl-Valyl-Histidine [cytosol]. Transport of GlyValHis, Extracellular, encoded by SLC15A1 or SLC15A2.
- H+ [cytosol] + Glycyl-Valyl-Histidine [cytosol] → H+ [extracellular] + Glycyl-Valyl-Histidine [extracellular]. Transport of GlyValHis, Extracellular (reversible), encoded by SLC15A1 or SLC15A2.
- H+ [extracellular] + Histidyl-Arginyl-Cysteine [extracellular] → H+ [cytosol] + Histidyl-Arginyl-Cysteine [cytosol]. Transport of HisArgCys, Extracellular, encoded by SLC15A1 or SLC15A2.
- H+ [cytosol] + Histidyl-Arginyl-Cysteine [cytosol] → H+ [extracellular] + Histidyl-Arginyl-Cysteine [extracellular]. Transport of HisArgCys, Extracellular (reversible), encoded by SLC15A1 or SLC15A2.
- H+ [extracellular] + Histidyl-Arginyl-Serine [extracellular] → H+ [cytosol] + Histidyl-Arginyl-Serine [cytosol]. Transport of HisArgSer, Extracellular, encoded by SLC15A1 or SLC15A2.
- H+ [cytosol] + Histidyl-Arginyl-Serine [cytosol] → H+ [extracellular] + Histidyl-Arginyl-Serine [extracellular]. Transport of HisArgSer, Extracellular (reversible), encoded by SLC15A1 or SLC15A2.
- H+ [extracellular] + Histidyl-Aspartate [extracellular] → H+ [cytosol] + Histidyl-Aspartate [cytosol]. Transport of HisAsp, Extracellular, encoded by SLC15A1 or SLC15A2.
- H+ [cytosol] + Histidyl-Aspartate [cytosol] → H+ [extracellular] + Histidyl-Aspartate [extracellular]. Transport of HisAsp, Extracellular (reversible), encoded by SLC15A1 or SLC15A2.
- H+ [extracellular] + Histidyl-Cystyl-Cysteine [extracellular] → H+ [cytosol] + Histidyl-Cystyl-Cysteine [cytosol]. Transport of HisCysCys, Extracellular, encoded by SLC15A1 or SLC15A2.
- H+ [cytosol] + Histidyl-Cystyl-Cysteine [cytosol] → H+ [extracellular] + Histidyl-Cystyl-Cysteine [extracellular]. Transport of HisCysCys, Extracellular (reversible), encoded by SLC15A1 or SLC15A2.
- H+ [extracellular] + Histidyl-Glutaminyl-Alanine [extracellular] → H+ [cytosol] + Histidyl-Glutaminyl-Alanine [cytosol]. Transport of HisGlnAla, Extracellular, encoded by SLC15A1 or SLC15A2.
- H+ [cytosol] + Histidyl-Glutaminyl-Alanine [cytosol] → H+ [extracellular] + Histidyl-Glutaminyl-Alanine [extracellular]. Transport of HisGlnAla, Extracellular (reversible), encoded by SLC15A1 or SLC15A2.
- H+ [extracellular] + Histidyl-Glutamate [extracellular] → H+ [cytosol] + Histidyl-Glutamate [cytosol]. Transport of HisGlu, Extracellular, encoded by SLC15A1 or SLC15A2.
- H+ [cytosol] + Histidyl-Glutamate [cytosol] → H+ [extracellular] + Histidyl-Glutamate [extracellular]. Transport of HisGlu, Extracellular (reversible), encoded by SLC15A1 or SLC15A2.
- H+ [extracellular] + Histidyl-Glutamyl-Glutamine [extracellular] → H+ [cytosol] + Histidyl-Glutamyl-Glutamine [cytosol]. Transport of HisGluGln, Extracellular, encoded by SLC15A1 or SLC15A2.
- H+ [cytosol] + Histidyl-Glutamyl-Glutamine [cytosol] → H+ [extracellular] + Histidyl-Glutamyl-Glutamine [extracellular]. Transport of HisGluGln, Extracellular (reversible), encoded by SLC15A1 or SLC15A2.
- H+ [extracellular] + Histidyl-Lysyl-Lysine [extracellular] → H+ [cytosol] + Histidyl-Lysyl-Lysine [cytosol]. Transport of HisGlyLys, Extracellular, encoded by SLC15A1 or SLC15A2.
- H+ [cytosol] + Histidyl-Lysyl-Lysine [cytosol] → H+ [extracellular] + Histidyl-Lysyl-Lysine [extracellular]. Transport of HisGlyLys, Extracellular (reversible), encoded by SLC15A1 or SLC15A2.
- H+ [extracellular] + Histidyl-Histidyl-Lysine [extracellular] → H+ [cytosol] + Histidyl-Histidyl-Lysine [cytosol]. Transport of HisHisLys, Extracellular, encoded by SLC15A1 or SLC15A2.
- H+ [cytosol] + Histidyl-Histidyl-Lysine [cytosol] → H+ [extracellular] + Histidyl-Histidyl-Lysine [extracellular]. Transport of HisHisLys, Extracellular (reversible), encoded by SLC15A1 or SLC15A2.
- H+ [extracellular] + Histidyl-Lysyl-Alanine [extracellular] → H+ [cytosol] + Histidyl-Lysyl-Alanine [cytosol]. Transport of HisLysAla, Extracellular, encoded by SLC15A1 or SLC15A2.
- H+ [cytosol] + Histidyl-Lysyl-Alanine [cytosol] → H+ [extracellular] + Histidyl-Lysyl-Alanine [extracellular]. Transport of HisLysAla, Extracellular (reversible), encoded by SLC15A1 or SLC15A2.
- H+ [extracellular] + Histidyl-Lysyl-Glutamate [extracellular] → H+ [cytosol] + Histidyl-Lysyl-Glutamate [cytosol]. Transport of HisLysGlu, Extracellular, encoded by SLC15A1 or SLC15A2.
- H+ [cytosol] + Histidyl-Lysyl-Glutamate [cytosol] → H+ [extracellular] + Histidyl-Lysyl-Glutamate [extracellular]. Transport of HisLysGlu, Extracellular (reversible), encoded by SLC15A1 or SLC15A2.
- H+ [extracellular] + Histidyl-Lysyl-Isoleucine [extracellular] → H+ [cytosol] + Histidyl-Lysyl-Isoleucine [cytosol]. Transport of HisLysIle, Extracellular, encoded by SLC15A1 or SLC15A2.
- H+ [cytosol] + Histidyl-Lysyl-Isoleucine [cytosol] → H+ [extracellular] + Histidyl-Lysyl-Isoleucine [extracellular]. Transport of HisLysIle, Extracellular (reversible), encoded by SLC15A1 or SLC15A2.
- H+ [extracellular] + Histidyl-Lysyl-Threonine [extracellular] → H+ [cytosol] + Histidyl-Lysyl-Threonine [cytosol]. Transport of HisLysThr, Extracellular, encoded by SLC15A1 or SLC15A2.
- H+ [cytosol] + Histidyl-Lysyl-Threonine [cytosol] → H+ [extracellular] + Histidyl-Lysyl-Threonine [extracellular]. Transport of HisLysThr, Extracellular (reversible), encoded by SLC15A1 or SLC15A2.
- H+ [extracellular] + Histidyl-Lysyl-Valine [extracellular] → H+ [cytosol] + Histidyl-Lysyl-Valine [cytosol]. Transport of HisLysVal, Extracellular, encoded by SLC15A1 or SLC15A2.
- H+ [cytosol] + Histidyl-Lysyl-Valine [cytosol] → H+ [extracellular] + Histidyl-Lysyl-Valine [extracellular]. Transport of HisLysVal, Extracellular (reversible), encoded by SLC15A1 or SLC15A2.
- H+ [extracellular] + Histidyl-Methionine [extracellular] → H+ [cytosol] + Histidyl-Methionine [cytosol]. Transport of HisMet, Extracellular, encoded by SLC15A1 or SLC15A2.
- H+ [cytosol] + Histidyl-Methionine [cytosol] → H+ [extracellular] + Histidyl-Methionine [extracellular]. Transport of HisMet, Extracellular (reversible), encoded by SLC15A1 or SLC15A2.
- H+ [extracellular] + Histidyl-Methionyl-Glutamine [extracellular] → H+ [cytosol] + Histidyl-Methionyl-Glutamine [cytosol]. Transport of HisMetGln, Extracellular, encoded by SLC15A1 or SLC15A2.
- H+ [cytosol] + Histidyl-Methionyl-Glutamine [cytosol] → H+ [extracellular] + Histidyl-Methionyl-Glutamine [extracellular]. Transport of HisMetGln, Extracellular (reversible), encoded by SLC15A1 or SLC15A2.
- H+ [extracellular] + Histidyl-Phenylalanyl-Arginine [extracellular] → H+ [cytosol] + Histidyl-Phenylalanyl-Arginine [cytosol]. Transport of HisPheArg, Extracellular, encoded by SLC15A1 or SLC15A2.
- H+ [cytosol] + Histidyl-Phenylalanyl-Arginine [cytosol] → H+ [extracellular] + Histidyl-Phenylalanyl-Arginine [extracellular]. Transport of HisPheArg, Extracellular (reversible), encoded by SLC15A1 or SLC15A2.
- H+ [extracellular] + Histidyl-Prolyl-Lysine [extracellular] → H+ [cytosol] + Histidyl-Prolyl-Lysine [cytosol]. Transport of HisProLys, Extracellular, encoded by SLC15A1 or SLC15A2.
- H+ [cytosol] + Histidyl-Prolyl-Lysine [cytosol] → H+ [extracellular] + Histidyl-Prolyl-Lysine [extracellular]. Transport of HisProLys, Extracellular (reversible), encoded by SLC15A1 or SLC15A2.
- H+ [extracellular] + Histidyl-Tryptophanyl-Histidine [extracellular] → H+ [cytosol] + Histidyl-Tryptophanyl-Histidine [cytosol]. Transport of HisTrpHis, Extracellular, encoded by SLC15A1 or SLC15A2.
- H+ [cytosol] + Histidyl-Tryptophanyl-Histidine [cytosol] → H+ [extracellular] + Histidyl-Tryptophanyl-Histidine [extracellular]. Transport of HisTrpHis, Extracellular (reversible), encoded by SLC15A1 or SLC15A2.
- H+ [extracellular] + Isoleucyl-Arginyl-Isoleucine [extracellular] → H+ [cytosol] + Isoleucyl-Arginyl-Isoleucine [cytosol]. Transport of IleArgIle, Extracellular, encoded by SLC15A1 or SLC15A2.
- H+ [cytosol] + Isoleucyl-Arginyl-Isoleucine [cytosol] → H+ [extracellular] + Isoleucyl-Arginyl-Isoleucine [extracellular]. Transport of IleArgIle, Extracellular (reversible), encoded by SLC15A1 or SLC15A2.
- H+ [extracellular] + Isoleucyl-Asparaginyl-Histidine [extracellular] → H+ [cytosol] + Isoleucyl-Asparaginyl-Histidine [cytosol]. Transport of IleAsnHis, Extracellular, encoded by SLC15A1 or SLC15A2.
- H+ [cytosol] + Isoleucyl-Asparaginyl-Histidine [cytosol] → H+ [extracellular] + Isoleucyl-Asparaginyl-Histidine [extracellular]. Transport of IleAsnHis, Extracellular (reversible), encoded by SLC15A1 or SLC15A2.
- H+ [extracellular] + Isolecyl-Aspartate [extracellular] → H+ [cytosol] + Isolecyl-Aspartate [cytosol]. Transport of IleAsp, Extracellular, encoded by SLC15A1 or SLC15A2.
- H+ [cytosol] + Isolecyl-Aspartate [cytosol] → H+ [extracellular] + Isolecyl-Aspartate [extracellular]. Transport of IleAsp, Extracellular (reversible), encoded by SLC15A1 or SLC15A2.
- H+ [extracellular] + Isolecyl-Glutaminyl-Glutamate [extracellular] → H+ [cytosol] + Isolecyl-Glutaminyl-Glutamate [cytosol]. Transport of IleGlnGlu, Extracellular, encoded by SLC15A1 or SLC15A2.